Vitamin B6 metabolism in an organism or community that the file does not name
Subsystem of MethanosarcinaBarkeri.mdl (vicru93/Community-scale-metabolic-modelling-in-AD), a genome-scale metabolic model of an organism or community that the file does not name. It holds 5 reactions and 14 genes.
The model file names no subsystems; reactions are grouped by the subsystem or pathway that their identifiers have in BiGG, VMH, KEGG or MetaCyc, so a group may be only a fragment of its pathway.

- H2O + O2 + Pyridoxamine phosphate -> NH3 + Pyridoxal phosphate + H2O2 in the cytosol. Pyridoxamine-5'-phosphate:oxygen oxidoreductase (deaminating) (EC 1.4.3.5), encoded by MethanosarcinaBarkeri.CDS.3141_mRNA and MethanosarcinaBarkeri.CDS.3110_mRNA and MethanosarcinaBarkeri.CDS.3141 and MethanosarcinaBarkeri.CDS.3110. Rhea 15818, 15820; KEGG R00277; MetaNetX MNXR103355.
- H2O + 4-(Phosphonooxy)-threonine -> Phosphate + 4-Hydroxy-L-threonine in the cytosol. O-Phospho-4-hydroxy-L-threonine phospho-lyase (adding water) (EC 4.2.3.1), encoded by MethanosarcinaBarkeri.CDS.1866_mRNA and MethanosarcinaBarkeri.CDS.1866. Rhea 30662; KEGG R05086; MetaNetX MNXR95024.
- L-Glutamine + Glyceraldehyde3-phosphate + D-Ribulose5-phosphate -> 3 H2O + Phosphate + Pyridoxal phosphate + L-Glutamate + H+ in the cytosol. Pyridoxal 5-phosphate synthase, encoded by MethanosarcinaBarkeri.CDS.909 and MethanosarcinaBarkeri.CDS.909_mRNA and MethanosarcinaBarkeri.CDS.4642 and MethanosarcinaBarkeri.CDS.4642_mRNA and MethanosarcinaBarkeri.CDS.4641_mRNA and MethanosarcinaBarkeri.CDS.4641. KEGG R07456; MetaNetX MNXR103369.
- 2-Oxoglutarate + 4-(Phosphonooxy)-threonine <-> L-Glutamate + 2-Oxo-3-hydroxy-4-phosphobutanoate in the cytosol. O-Phospho-4-hydroxy-L-threonine:2-oxoglutarate aminotransferase (EC 2.6.1.52), encoded by MethanosarcinaBarkeri.CDS.1127_mRNA and MethanosarcinaBarkeri.CDS.1127. Rhea 16576; KEGG R05085; MetaNetX MNXR102169.
- O2 + Pyridoxine phosphate -> Pyridoxal phosphate + H2O2 in the cytosol. Pyridoxine 5-phosphate:oxygen oxidoreductase (deaminating) (EC 1.4.3.5), encoded by MethanosarcinaBarkeri.CDS.3141_mRNA and MethanosarcinaBarkeri.CDS.3110_mRNA and MethanosarcinaBarkeri.CDS.3141 and MethanosarcinaBarkeri.CDS.3110. Rhea 15152, 15150; KEGG R00278; MetaNetX MNXR102438.

Genes: MethanosarcinaBarkeri.CDS.3141_mRNA, MethanosarcinaBarkeri.CDS.3110_mRNA, MethanosarcinaBarkeri.CDS.3141, MethanosarcinaBarkeri.CDS.3110, MethanosarcinaBarkeri.CDS.1866_mRNA, MethanosarcinaBarkeri.CDS.1866, MethanosarcinaBarkeri.CDS.909, MethanosarcinaBarkeri.CDS.909_mRNA, MethanosarcinaBarkeri.CDS.4642, MethanosarcinaBarkeri.CDS.4642_mRNA, MethanosarcinaBarkeri.CDS.4641_mRNA, MethanosarcinaBarkeri.CDS.4641, MethanosarcinaBarkeri.CDS.1127_mRNA, MethanosarcinaBarkeri.CDS.1127